One subsystem of AGORA2 Cutibacterium acnes HL083PA2, a genome-scale metabolic model of Cutibacterium acnes HL083PA2, version 2.01: 8 reactions and 6 genes.

1. 8-amino-7-oxononanoate synthase, EC 2.3.1.47
   L-alanine + proton + Pimeloyl-CoA <=> 8-Amino-7-oxononanoate + Carbon dioxide + Coenzyme A  (cytosol)
   MetaNetX MNXR733

2. adenosylmethionine-8-amino-7-oxononanoate transaminase, EC 2.6.1.62
   8-Amino-7-oxononanoate + S-Adenosyl-L-methionine <=> S-Adenosyl-4-methylthio-2-oxobutanoate + 7,8-Diaminononanoate  (cytosol)
   Genes: 765088.3.1611.peg
   MetaNetX MNXR700

3. dethiobiotin synthase, EC 6.3.3.3
   ATP + Carbon dioxide + 7,8-Diaminononanoate => ADP + Dethiobiotin + 3 proton + hydrogenphosphate  (cytosol)
   Genes: 765088.3.1612.peg
   MetaNetX MNXR1455

4. Biotin synthase, EC 2.8.1.6
   S-Adenosyl-L-methionine + Dethiobiotin + Sulfur => Biotin + 5-Deoxyadenosine + proton + L-methionine  (cytosol)
   Genes: 765088.3.189.peg
   MetaNetX MNXR81823

5. Biotin-[Acetyl Coenzyme A-Carboxylase] Ligase, EC 6.2.1.11, 6.3.4.10, 6.3.4.11, 6.3.4.15, 6.3.4.9
   ATP + Biotin + proton => Biotinyl-5-AMP + Diphosphate  (cytosol)
   Genes: WP_002524913.1
   Rhea 31118; KEGG R01074; MetaNetX MNXR96208

6. biotin-[acetyl-CoA-carboxylase] ligase, irreversible, EC 6.2.1.11, 6.3.4.9, 6.3.4.10, 6.3.4.11, 6.3.4.15
   Biotinyl-5-AMP + Diphosphate => ATP + Biotin + proton  (cytosol)
   Genes: WP_002524913.1
   MetaNetX MNXR934

7. Holocarboxylase Synthestase (Biotin Protein Ligase)
   Apocarboxylase (Lys residue) + Biotinyl-5-AMP => AMP + Holocarboxylase (biotin covalent bound to Lys residue of apoC) + proton  (cytosol)
   Genes: WP_002524913.1
   MetaNetX MNXR96332

8. biotin-carboxyl-carrier-protein:carbon-dioxide ligase (ADP-forming)
   Holocarboxylase (biotin covalent bound to Lys residue of apoC) + ATP + Bicarbonate => ADP + Carboxybiotin-carboxyl-carrier protein + proton + hydrogenphosphate  (cytosol)
   Genes: (HMPREF9586_RS00710 and unknown gene and HMPREF9586_RS00710 and unknown gene) or WP_002517664.1

Genes: 765088.3.1611.peg, WP_002524913.1, HMPREF9586_RS00710, WP_002517664.1, 765088.3.189.peg, 765088.3.1612.peg

Subsystem: Biotin metabolism